1349827.3 (emmamglass/PATHGENN): Citrate cycle (TCA cycle)
Organism: Campylobacter jejuni subsp. jejuni M129
10 reactions and 18 genes.
The model file names no subsystems; reactions are grouped by the subsystem or pathway that their identifiers have in BiGG, VMH, KEGG or MetaCyc, so a group may be only a fragment of its pathway.
The model names genes by KEGG entries, such as cjl:PJ17_04505. These are probably homologs, not this organism's own genes.

- ATP + Pyruvate + H2CO3 -> Oxaloacetate + ADP + Phosphate + H+ in the cytosol. Pyruvic Carboxylase (EC 6.4.1.1), encoded by cje:Cj1037c or cjl:PJ17_04505.
- NAD + L-Malate <-> NADH + Oxaloacetate + H+ in the cytosol. Malate Dehydrogenase (Nad) (EC 1.1.1.299, 1.1.1.37), encoded by cje:Cj0532.
- H2O + Acetyl-CoA + Oxaloacetate -> Citrate + CoA + H+ in the cytosol. Citrate Synthase (EC 2.3.3.1, 2.3.3.16, 2.3.3.3), encoded by sat:SYN_02536 or cje:Cj1682c.
- Citrate <-> H2O + cis-Aconitate in the cytosol. Aconitate Hydratase (EC 4.2.1.3, 4.2.1.4), encoded by cjl:PJ17_04040.
- cis-Aconitate + H2O <-> Isocitrate in the cytosol. Aconitate Hydratase, Cytoplasmic, Putative / Citrate Hydro-Lyase/Aconitase, Putative (EC 4.2.1.3), encoded by cjl:PJ17_04040.
- Isocitrate + NADP <-> NADPH + H+ + Oxalosuccinate in the cytosol. Isocitrate:Nadp+ Oxidoreductase (EC 1.1.1.42), encoded by cjs:CJS3_0521.
- Oxalosuccinate + H+ -> CO2 + 2-Oxoglutarate in the cytosol. IDH (ambiguous) (EC 1.1.1.42, 4.1.1.-), encoded by cjs:CJS3_0521.
- Succinate + Q <-> QH2 + Fumarate in the cytosol. Complex_II (EC 1.3.5.1), encoded by cjl:PJ17_01995 or cjl:PJ17_01985 or cjl:PJ17_02155 or cjl:PJ17_02160 or cjl:PJ17_02165 or cjy:QZ67_00412 or cln:UPTC3659_0419.
- L-Malate <-> H2O + Fumarate in the cytosol. Fumarate Hydratase (EC 4.2.1.2), encoded by ccv:CCV52592_0433 or cjer:H730_07785.
- ATP + CoA + Succinate <-> ADP + Phosphate + Succinyl-CoA in the cytosol. Succinate Thiokinase (EC 6.2.1.5), encoded by cje:Cj0533 or cjj:CJJ81176_0559.

Genes: cje:Cj1037c, cjl:PJ17_04505, cjl:PJ17_01995, cjl:PJ17_01985, cjl:PJ17_02155, cjl:PJ17_02160, cjl:PJ17_02165, cjy:QZ67_00412, cln:UPTC3659_0419, ccv:CCV52592_0433, cjer:H730_07785, cje:Cj0532, sat:SYN_02536, cje:Cj1682c, cjs:CJS3_0521, cje:Cj0533, cjj:CJJ81176_0559, cjl:PJ17_04040